4-nitrophenol degradation I in an organism or community that the file does not name
Subsystem of SGB_006 (petemeng/metagenomics-best-practices), a genome-scale metabolic model of an organism or community that the file does not name. It holds 4 reactions and 7 genes.

- H2O + NAD + 4-Hydroxymuconic semialdehyde → 2 H+ + NADH + Maleylacetate in the cytosol. 4-Hydroxymuconic-semialdehyde:NAD+ oxidoreductase (EC 1.2.1.61), encoded by SGB_006__k141_14579_1 or SGB_006__k141_18916_3 or SGB_006__k141_37182_3 or SGB_006__k141_39141_5 or SGB_006__k141_42288_2 or SGB_006__k141_51712_1 or SGB_006__k141_51712_3.
- H+ + NADH + Maleylacetate → NAD + 3-Oxoadipate in the cytosol. 3-oxoadipate:NAD+ oxidoreductase (EC 1.3.1.32), encoded by SGB_006__k141_14579_1 or SGB_006__k141_18916_3 or SGB_006__k141_37182_3 or SGB_006__k141_39141_5 or SGB_006__k141_42288_2 or SGB_006__k141_51712_1 or SGB_006__k141_51712_3.
- H+ + NADPH + Maleylacetate → NADP + 3-Oxoadipate in the cytosol. 3-oxoadipate:NADP+ oxidoreductase (EC 1.3.1.32), encoded by SGB_006__k141_14579_1 or SGB_006__k141_18916_3 or SGB_006__k141_37182_3 or SGB_006__k141_39141_5 or SGB_006__k141_42288_2 or SGB_006__k141_51712_1 or SGB_006__k141_51712_3.
- H+ + NADH + 5-Methylmaleylacetate → NAD + 2-Methyl-3-oxoadipate in the cytosol. maleylacetate reductase (EC 1.3.1.32), encoded by SGB_006__k141_14579_1 or SGB_006__k141_18916_3 or SGB_006__k141_37182_3 or SGB_006__k141_39141_5 or SGB_006__k141_42288_2 or SGB_006__k141_51712_1 or SGB_006__k141_51712_3.

Genes: SGB_006__k141_14579_1, SGB_006__k141_18916_3, SGB_006__k141_37182_3, SGB_006__k141_39141_5, SGB_006__k141_42288_2, SGB_006__k141_51712_1, SGB_006__k141_51712_3